Pathway: Microbial metabolism in diverse environments - Pseudoxanthomonas suwonensis 11-1 (part 1 of 2)
KEGG pathway psu01120
Organism: Pseudoxanthomonas suwonensis 11-1 (Prokaryotes > Bacteria > other Gammaproteobacteria > Pseudoxanthomonas)
Genes are placed on KEGG's reference pathway by orthology. The organism may not use every step.
Class: Pathway map

Pentose phosphate pathway (Pentose phosphate cycle) (module M00004, complete in this genome):
1) beta-D-Glucose 6-phosphate <=> D-Glucono-1,5-lactone 6-phosphate. beta-D-Glucose 6-phosphate + NADP+ <=> D-Glucono-1,5-lactone 6-phosphate + NADPH + H+ (R02736, EC 1.1.1.363, 1.1.1.49). Catalysed by glucose-6-phosphate 1-dehydrogenase: Psesu_1292. Alternatively: beta-D-Glucose 6-phosphate + NAD+ <=> D-Glucono-1,5-lactone 6-phosphate + NADH + H+ (R10907, EC 1.1.1.363). Catalysed by glucose-6-phosphate 1-dehydrogenase: Psesu_1292.
2) D-Glucono-1,5-lactone 6-phosphate <=> 6-Phospho-D-gluconate. D-Glucono-1,5-lactone 6-phosphate + H2O <=> 6-Phospho-D-gluconate (R02035, EC 3.1.1.31). Catalysed by 6-phosphogluconolactonase: Psesu_1290.
3) 6-Phospho-D-gluconate <=> D-Ribulose 5-phosphate. 6-Phospho-D-gluconate + NADP+ <=> D-Ribulose 5-phosphate + CO2 + NADPH + H+ (R01528, EC 1.1.1.44). Catalysed by 6-phosphogluconate dehydrogenase: Psesu_2564. Alternatively: 6-Phospho-D-gluconate + NAD+ <=> D-Ribulose 5-phosphate + CO2 + NADH + H+ (R10221, EC 1.1.1.343). Catalysed by 6-phosphogluconate dehydrogenase: Psesu_2564.
4) D-Ribulose 5-phosphate <=> D-Xylulose 5-phosphate (R01529, EC 5.1.3.1). Catalysed by ribulose-phosphate 3-epimerase: Psesu_2503.
5) From the product of step 3: D-Ribulose 5-phosphate <=> D-Ribose 5-phosphate. D-Ribose 5-phosphate <=> D-Ribulose 5-phosphate (R01056, EC 5.3.1.6). Catalysed by ribose 5-phosphate isomerase A: Psesu_2645.
6) D-Ribose 5-phosphate + D-Xylulose 5-phosphate <=> Sedoheptulose 7-phosphate + D-Glyceraldehyde 3-phosphate. Sedoheptulose 7-phosphate + D-Glyceraldehyde 3-phosphate <=> D-Ribose 5-phosphate + D-Xylulose 5-phosphate (R01641, EC 2.2.1.1). Catalysed by transketolase: Psesu_0711.
7) Sedoheptulose 7-phosphate + D-Glyceraldehyde 3-phosphate <=> D-Erythrose 4-phosphate + D-Fructose 6-phosphate (R08575, EC 2.2.1.2). Catalysed by transaldolase: Psesu_2404.
8) D-Erythrose 4-phosphate + D-Xylulose 5-phosphate <=> D-Fructose 6-phosphate + D-Glyceraldehyde 3-phosphate. D-Fructose 6-phosphate + D-Glyceraldehyde 3-phosphate <=> D-Erythrose 4-phosphate + D-Xylulose 5-phosphate (R01067, EC 2.2.1.1). Catalysed by transketolase: Psesu_0711.
9) D-Fructose 6-phosphate <=> alpha-D-Glucose 6-phosphate. alpha-D-Glucose 6-phosphate <=> D-Fructose 6-phosphate (R13199, EC 5.3.1.9). Catalysed by glucose-6-phosphate isomerase: Psesu_1054.
10) alpha-D-Glucose 6-phosphate <=> beta-D-Glucose 6-phosphate (R02739, EC 5.1.3.15, 5.3.1.9). Catalysed by glucose-6-phosphate 1-epimerase: Psesu_3023; glucose-6-phosphate isomerase: Psesu_1054.

Methylcitrate cycle (module M00982, complete in this genome):
1) Oxaloacetate + Propanoyl-CoA <=> 2-Methylcitrate. 2-Methylcitrate + CoA <=> Propanoyl-CoA + Oxaloacetate + H2O (R00931, EC 2.3.3.5). Catalysed by 2-methylcitrate synthase: Psesu_2281.
2) 2-Methylcitrate <=> 2-Methyl-trans-aconitate. 2-Methylcitrate <=> 2-Methyl-trans-aconitate + H2O (R11263, EC 4.2.1.117). Catalysed by 2-methylcitrate dehydratase (2-methyl-trans-aconitate forming): Psesu_0348.
3) 2-Methyl-trans-aconitate <=> (Z)-But-2-ene-1,2,3-tricarboxylate (R11264, EC 5.3.3.-). Catalysed by 2-methylaconitate isomerase: Psesu_0346.
4) (Z)-But-2-ene-1,2,3-tricarboxylate <=> (2S,3R)-3-Hydroxybutane-1,2,3-tricarboxylate. (2S,3R)-3-Hydroxybutane-1,2,3-tricarboxylate <=> (Z)-But-2-ene-1,2,3-tricarboxylate + H2O (R04425, EC 4.2.1.99). Catalysed by aconitate hydratase 2 / 2-methylisocitrate dehydratase: Psesu_1694; aconitate hydratase A / 2-methylisocitrate dehydratase: Psesu_1697.
5) (2S,3R)-3-Hydroxybutane-1,2,3-tricarboxylate <=> Succinate. (2S,3R)-3-Hydroxybutane-1,2,3-tricarboxylate <=> Pyruvate + Succinate (R00409, EC 4.1.3.30). Catalysed by isocitrate/methylisocitrate lyase: Psesu_0139; methylisocitrate lyase: Psesu_2282.
6) Succinate <=> Fumarate. Quinone + Succinate <=> Hydroquinone + Fumarate (R02164, EC 1.3.5.1). Catalysed by succinate dehydrogenase flavoprotein subunit: Psesu_1298; succinate dehydrogenase iron-sulfur subunit: Psesu_1299; succinate dehydrogenase cytochrome b subunit: Psesu_1296; succinate dehydrogenase membrane anchor subunit: Psesu_1297.
7) Fumarate <=> (S)-Malate. (S)-Malate <=> Fumarate + H2O (R01082, EC 4.2.1.2). Catalysed by fumarate hydratase, class I: Psesu_1757; fumarate hydratase, class II: Psesu_1779.
8) (S)-Malate <=> Oxaloacetate. (S)-Malate + NAD+ <=> Oxaloacetate + NADH + H+ (R00342, EC 1.1.1.37). Catalysed by malate dehydrogenase: Psesu_2303.

Entner-Doudoroff pathway, glucose-6P => glyceraldehyde-3P + pyruvate (module M00008, complete in this genome):
1) beta-D-Glucose 6-phosphate <=> D-Glucono-1,5-lactone 6-phosphate. Reaction R02736 (Psesu_1292), as in step 1 of module M00004.
2) D-Glucono-1,5-lactone 6-phosphate <=> 6-Phospho-D-gluconate. Reaction R02035 (Psesu_1290), as in step 2 of module M00004.
3) 6-Phospho-D-gluconate <=> 2-Dehydro-3-deoxy-6-phospho-D-gluconate. 6-Phospho-D-gluconate <=> 2-Dehydro-3-deoxy-6-phospho-D-gluconate + H2O (R02036, EC 4.2.1.12). Catalysed by phosphogluconate dehydratase: Psesu_1289.
4) 2-Dehydro-3-deoxy-6-phospho-D-gluconate <=> D-Glyceraldehyde 3-phosphate + Pyruvate (R05605, EC 4.1.2.14). Catalysed by 2-dehydro-3-deoxyphosphogluconate aldolase / (4S)-4-hydroxy-2-oxoglutarate aldolase: Psesu_1288.

Assimilatory sulfate reduction, sulfate => H2S (module M00176, complete in this genome):
1) Sulfate <=> Adenylyl sulfate. ATP + Sulfate <=> Diphosphate + Adenylyl sulfate (R00529, EC 2.7.7.4). Catalysed by bifunctional enzyme CysN/CysC: Psesu_0469; sulfate adenylyltransferase subunit 2: Psesu_0468.
2) Adenylyl sulfate <=> 3'-Phosphoadenylyl sulfate. ATP + Adenylyl sulfate <=> ADP + 3'-Phosphoadenylyl sulfate (R00509, EC 2.7.1.25). Catalysed by bifunctional enzyme CysN/CysC: Psesu_0469.
3) 3'-Phosphoadenylyl sulfate <=> Sulfite. Thioredoxin + 3'-Phosphoadenylyl sulfate <=> Thioredoxin disulfide + Sulfite + Adenosine 3',5'-bisphosphate (R02021, EC 1.8.4.8). Catalysed by phosphoadenosine phosphosulfate reductase: Psesu_0465.
4) Sulfite <=> Hydrogen sulfide. Hydrogen sulfide + 3 NADP+ + 3 H2O <=> Sulfite + 3 NADPH + 3 H+ (R00858, EC 1.8.1.2). Catalysed by sulfite reductase (NADPH) flavoprotein alpha-component: Psesu_0467, Psesu_1088; sulfite reductase (NADPH) hemoprotein beta-component: Psesu_0466.

Assimilatory nitrate reduction, nitrate => ammonia (module M00531, complete in this genome):
1) Nitrate <=> Nitrite. Nitrite + Acceptor + H2O <=> Nitrate + Reduced acceptor (R00798, EC 1.7.99.-). Catalysed by assimilatory nitrate reductase catalytic subunit: Psesu_0374; nitrate reductase (cytochrome): Psesu_0379; nitrate reductase (cytochrome), electron transfer subunit: Psesu_0380.
2) Nitrite <=> Ammonia. Ammonia + 3 NAD+ + 2 H2O <=> Nitrite + 3 NADH + 3 H+ (R00787, EC 1.7.1.4). Catalysed by nitrite reductase [NAD(P)H] small subunit: Psesu_0373; nitrite reductase [NAD(P)H] large subunit: Psesu_0372. Alternatively: Ammonia + 3 NADP+ + 2 H2O <=> Nitrite + 3 NADPH + 3 H+ (R00789, EC 1.7.1.4). Catalysed by nitrite reductase [NAD(P)H] small subunit: Psesu_0373; nitrite reductase [NAD(P)H] large subunit: Psesu_0372.

Reductive pentose phosphate cycle (Calvin cycle) (module M00165, partly present):
1) CO2 + D-Ribulose 1,5-bisphosphate <=> 3-Phospho-D-glycerate. Reaction R00024. No gene is listed for this step.
2) 3-Phospho-D-glycerate <=> 3-Phospho-D-glyceroyl phosphate. ATP + 3-Phospho-D-glycerate <=> ADP + 3-Phospho-D-glyceroyl phosphate (R01512, EC 2.7.2.3). Catalysed by phosphoglycerate kinase: Psesu_0728.
3) 3-Phospho-D-glyceroyl phosphate <=> D-Glyceraldehyde 3-phosphate. D-Glyceraldehyde 3-phosphate + Orthophosphate + NAD+ <=> 3-Phospho-D-glyceroyl phosphate + NADH + H+ (R01061, EC 1.2.1.12). Catalysed by glyceraldehyde 3-phosphate dehydrogenase (phosphorylating): Psesu_0725.
4) D-Glyceraldehyde 3-phosphate <=> Glycerone phosphate (R01015, EC 5.3.1.1). Catalysed by triosephosphate isomerase (TIM): Psesu_1847.
5) D-Glyceraldehyde 3-phosphate + Glycerone phosphate <=> D-Fructose 1,6-bisphosphate. D-Fructose 1,6-bisphosphate <=> Glycerone phosphate + D-Glyceraldehyde 3-phosphate (R01068, EC 4.1.2.13). Catalysed by fructose-bisphosphate aldolase, class I: Psesu_0062, Psesu_2402.
6) D-Fructose 1,6-bisphosphate <=> D-Fructose 6-phosphate. Reaction R00762. No gene is listed for this step.
7) D-Fructose 6-phosphate + D-Glyceraldehyde 3-phosphate <=> D-Erythrose 4-phosphate + D-Xylulose 5-phosphate. Reaction R01067 (Psesu_0711), as in step 8 of module M00004.
8) D-Erythrose 4-phosphate + Glycerone phosphate <=> Sedoheptulose 1,7-bisphosphate. Sedoheptulose 1,7-bisphosphate <=> Glycerone phosphate + D-Erythrose 4-phosphate (R01829, EC 4.1.2.13). Catalysed by fructose-bisphosphate aldolase, class I: Psesu_0062, Psesu_2402.
9) From the product of step 7: D-Erythrose 4-phosphate + D-Fructose 6-phosphate <=> Sedoheptulose 7-phosphate + D-Glyceraldehyde 3-phosphate. Reaction R08575 (Psesu_2404), as in step 7 of module M00004.
10) From the product of step 8: Sedoheptulose 1,7-bisphosphate <=> Sedoheptulose 7-phosphate. Reaction R01845. No gene is listed for this step.
11) Sedoheptulose 7-phosphate + D-Glyceraldehyde 3-phosphate <=> D-Ribose 5-phosphate + D-Xylulose 5-phosphate. Reaction R01641 (Psesu_0711), as in step 6 of module M00004.
12) D-Ribose 5-phosphate <=> D-Ribulose 5-phosphate. Reaction R01056 (Psesu_2645), as in step 5 of module M00004.
13) From the product of step 11: D-Xylulose 5-phosphate <=> D-Ribulose 5-phosphate. Reaction R01529 (Psesu_2503), as in step 4 of module M00004.
14) D-Ribulose 5-phosphate <=> D-Ribulose 1,5-bisphosphate. Reaction R01523. No gene is listed for this step.

Reductive citrate cycle (Arnon-Buchanan cycle) (module M00173, partly present):
1) Acetyl-CoA <=> Pyruvate. Reaction R01196 or R10866. No gene is listed for this step.
2) Pyruvate <=> Phosphoenolpyruvate. ATP + Pyruvate + H2O <=> AMP + Phosphoenolpyruvate + Orthophosphate (R00199, EC 2.7.9.2). Catalysed by pyruvate, water dikinase: Psesu_1439.
3) Phosphoenolpyruvate <=> Oxaloacetate. Orthophosphate + Oxaloacetate <=> H2O + Phosphoenolpyruvate + CO2 (R00345, EC 4.1.1.31). Catalysed by phosphoenolpyruvate carboxylase: Psesu_0497.
4) Oxaloacetate <=> (S)-Malate. Reaction R00342 (Psesu_2303), as in step 8 of module M00982.
5) (S)-Malate <=> Fumarate. Reaction R01082 (Psesu_1757, Psesu_1779), as in step 7 of module M00982.
6) Fumarate <=> Succinate. Reaction R02164 (Psesu_1298, Psesu_1299, Psesu_1296, Psesu_1297), as in step 6 of module M00982.
7) Succinate <=> Succinyl-CoA. ATP + Succinate + CoA <=> ADP + Orthophosphate + Succinyl-CoA (R00405, EC 6.2.1.5). Catalysed by succinyl-CoA synthetase alpha subunit: Psesu_0556; succinyl-CoA synthetase beta subunit: Psesu_0555.
8) Succinyl-CoA <=> 2-Oxoglutarate. Reaction R01197. No gene is listed for this step.
9) 2-Oxoglutarate <=> Isocitrate. Isocitrate + NADP+ <=> 2-Oxoglutarate + CO2 + NADPH + H+ (R00267, EC 1.1.1.42). Catalysed by isocitrate dehydrogenase: Psesu_3064.
10) Isocitrate <=> cis-Aconitate. Isocitrate <=> cis-Aconitate + H2O (R01900, EC 4.2.1.3). Catalysed by aconitate hydratase 2 / 2-methylisocitrate dehydratase: Psesu_1694; aconitate hydratase A / 2-methylisocitrate dehydratase: Psesu_1697.
11) cis-Aconitate <=> Citrate. Citrate <=> cis-Aconitate + H2O (R01325, EC 4.2.1.3). Catalysed by aconitate hydratase 2 / 2-methylisocitrate dehydratase: Psesu_1694; aconitate hydratase A / 2-methylisocitrate dehydratase: Psesu_1697.
12) Citrate <=> (3S)-Citryl-CoA. Reaction R01322. No gene is listed for this step.
13) (3S)-Citryl-CoA <=> Oxaloacetate + Acetyl-CoA. Reaction R00354. No gene is listed for this step.

Denitrification, nitrate => nitrogen (module M00529, partly present):
1) Nitrate <=> Nitrite. Reaction R00798 (Psesu_0374, Psesu_0379, Psesu_0380), as in step 1 of module M00531.
- Alternative to step 1: Nitrate => Nitrite. 2 Ferrocytochrome + Nitrate <=> 2 Ferricytochrome + Nitrite + H2O (R03071, EC 1.9.6.1). Catalysed by nitrate reductase (cytochrome): Psesu_0379.
2) Nitrite <=> Nitric oxide. Nitric oxide + H2O + Ferricytochrome c <=> Nitrite + Ferrocytochrome c + H+ (R00783, EC 1.7.2.1). Catalysed by nitrite reductase (NO-forming): Psesu_0353. Alternatively: Nitric oxide + H2O + Oxidized azurin <=> Nitrite + Reduced azurin + H+ (R00785, EC 1.7.2.1). Catalysed by nitrite reductase (NO-forming): Psesu_0353.
3) Nitric oxide <=> Nitrous oxide. 2 Nitric oxide + 2 Ferrocytochrome c + 2 H+ <=> Nitrous oxide + 2 Ferricytochrome c + H2O (R00294, EC 1.7.2.5). Catalysed by nitric oxide reductase subunit B: Psesu_0363.
4) Nitrous oxide <=> Nitrogen. Reaction R02804. No gene is listed for this step.

Galacturonate degradation, bacteria, galacturonate => pyruvate + glyceraldehyde-3P (module M00631, partly present):
1) D-Galacturonate <=> D-Tagaturonate (R01983, EC 5.3.1.12). Catalysed by glucuronate isomerase: Psesu_2911.
2) D-Tagaturonate <=> D-Altronate. Reaction R02555. No gene is listed for this step.
3) D-Altronate <=> 2-Dehydro-3-deoxy-D-gluconate. Reaction R01540. No gene is listed for this step.
4) 2-Dehydro-3-deoxy-D-gluconate <=> 2-Dehydro-3-deoxy-6-phospho-D-gluconate. ATP + 2-Dehydro-3-deoxy-D-gluconate <=> ADP + 2-Dehydro-3-deoxy-6-phospho-D-gluconate (R01541, EC 2.7.1.45). Catalysed by 2-dehydro-3-deoxygluconokinase: Psesu_0033.
5) 2-Dehydro-3-deoxy-6-phospho-D-gluconate <=> Pyruvate + D-Glyceraldehyde 3-phosphate. Reaction R05605 (Psesu_1288), as in step 4 of module M00008.

Further reactions:
- Acetyl-CoA <=> Malonyl-CoA. ATP + Acetyl-CoA + HCO3- <=> ADP + Orthophosphate + Malonyl-CoA (R00742, EC 6.4.1.2). Catalysed by acetyl-CoA carboxylase, biotin carboxylase subunit: Psesu_0406; acetyl-CoA carboxylase carboxyl transferase subunit alpha: Psesu_2217; acetyl-CoA carboxylase carboxyl transferase subunit beta: Psesu_1850; acetyl-CoA carboxylase biotin carboxyl carrier protein: Psesu_0408.
- 3-Hydroxypropionyl-CoA <=> Propenoyl-CoA. 3-Hydroxypropionyl-CoA <=> Propenoyl-CoA + H2O (R03045, EC 4.2.1.17). Catalysed by 3-hydroxyacyl-CoA dehydrogenase / enoyl-CoA hydratase / 3-hydroxybutyryl-CoA epimerase: Psesu_1994.
- Propenoyl-CoA <=> Propanoyl-CoA. Propanoyl-CoA + NADP+ <=> Propenoyl-CoA + NADPH + H+ (R00919, EC 1.3.1.-). Catalysed by acrylyl-CoA reductase (NADPH): Psesu_1789.
- Crotonoyl-CoA <=> (S)-3-Hydroxybutanoyl-CoA. (S)-3-Hydroxybutanoyl-CoA <=> Crotonoyl-CoA + H2O (R03026, EC 4.2.1.17). Catalysed by 3-hydroxyacyl-CoA dehydrogenase / enoyl-CoA hydratase / 3-hydroxybutyryl-CoA epimerase: Psesu_1994.
- (S)-3-Hydroxybutanoyl-CoA <=> Acetoacetyl-CoA. (S)-3-Hydroxybutanoyl-CoA + NAD+ <=> Acetoacetyl-CoA + NADH + H+ (R01975, EC 1.1.1.35). Catalysed by 3-hydroxyacyl-CoA dehydrogenase / enoyl-CoA hydratase / 3-hydroxybutyryl-CoA epimerase: Psesu_1994; 3-hydroxyacyl-CoA dehydrogenase: Psesu_1392.
- Acetoacetyl-CoA <=> Acetyl-CoA. 2 Acetyl-CoA <=> CoA + Acetoacetyl-CoA (R00238, EC 2.3.1.16, 2.3.1.9). Catalysed by acetyl-CoA C-acetyltransferase: Psesu_0097, Psesu_1637; acetyl-CoA acyltransferase: Psesu_1391.
- 2-Hydroxy-2,4-pentadienoate <=> 4-Hydroxy-2-oxopentanoate. 2-Hydroxy-2,4-pentadienoate + H2O <=> 4-Hydroxy-2-oxopentanoate (R02601, EC 4.2.1.80). Catalysed by 2-keto-4-pentenoate hydratase: Psesu_0023.
- Acetoacetyl-CoA <=> (R)-3-Hydroxybutanoyl-CoA. (R)-3-Hydroxybutanoyl-CoA + NADP+ <=> Acetoacetyl-CoA + NADPH + H+ (R01977, EC 1.1.1.36). Catalysed by acetoacetyl-CoA reductase: Psesu_1356.
- Oxaloacetate + Acetyl-CoA <=> Citrate. Citrate + CoA <=> Acetyl-CoA + H2O + Oxaloacetate (R00351, EC 2.3.3.1, 2.3.3.5). Catalysed by citrate synthase: Psesu_0696, Psesu_2283; 2-methylcitrate synthase: Psesu_2281.
- Isocitrate <=> Oxalosuccinate. Isocitrate + NADP+ <=> Oxalosuccinate + NADPH + H+ (R01899, EC 1.1.1.42). Catalysed by isocitrate dehydrogenase: Psesu_3064.
- Oxalosuccinate <=> 2-Oxoglutarate. Oxalosuccinate <=> 2-Oxoglutarate + CO2 (R00268, EC 1.1.1.42). Catalysed by isocitrate dehydrogenase: Psesu_3064.
- 2-Oxoglutarate <=> L-Glutamate. L-Glutamate + NADP+ + H2O <=> 2-Oxoglutarate + Ammonia + NADPH + H+ (R00248, EC 1.4.1.13, 1.4.1.4). Catalysed by glutamate dehydrogenase (NADP+): Psesu_0438; glutamate synthase (NADPH) large chain: Psesu_3011; glutamate synthase (NADPH) small chain: Psesu_3012.
- Glutaryl-CoA <=> Crotonoyl-CoA. Glutaryl-CoA + Electron-transferring flavoprotein <=> Crotonoyl-CoA + Reduced electron-transferring flavoprotein + CO2 (R02488, EC 1.3.8.6). Catalysed by glutaryl-CoA dehydrogenase: Psesu_1745.
- L-2-Aminoadipate 6-semialdehyde <=> L-2-Aminoadipate (R13037). Catalysed by L-aminoadipate-semialdehyde dehydrogenase: Psesu_1242.
- Glycine <=> L-Serine. 5,10-Methylenetetrahydrofolate + Glycine + H2O <=> Tetrahydrofolate + L-Serine (R00945, EC 2.1.2.1). Catalysed by glycine hydroxymethyltransferase: Psesu_0616.
- Hydroxypyruvate <=> D-Glycerate. D-Glycerate + NAD+ <=> Hydroxypyruvate + NADH + H+ (R01388, EC 1.1.1.81). Catalysed by glyoxylate/hydroxypyruvate/2-ketogluconate reductase: Psesu_1948.
- 2-Phospho-D-glycerate <=> Phosphoenolpyruvate. 2-Phospho-D-glycerate <=> Phosphoenolpyruvate + H2O (R00658, EC 4.2.1.11). Catalysed by enolase 1/2/3: Psesu_0893.
- trans-Cinnamate <=> cis-3-(3-Carboxyethenyl)-3,5-cyclohexadiene-1,2-diol. trans-Cinnamate + Oxygen + NADH + H+ <=> cis-3-(3-Carboxyethenyl)-3,5-cyclohexadiene-1,2-diol + NAD+ (R06783, EC 1.14.12.19). Catalysed by 3-phenylpropionate/trans-cinnamate dioxygenase ferredoxin component: Psesu_1094.
- 5-Carboxy-2-pentenoyl-CoA <=> (3S)-3-Hydroxyadipyl-CoA. 5-Carboxy-2-pentenoyl-CoA + H2O <=> (3S)-3-Hydroxyadipyl-CoA (R06942, EC 4.2.1.17). Catalysed by 3-hydroxyacyl-CoA dehydrogenase / enoyl-CoA hydratase / 3-hydroxybutyryl-CoA epimerase: Psesu_1994.
- (3S)-3-Hydroxyadipyl-CoA <=> 3-Oxoadipyl-CoA. (3S)-3-Hydroxyadipyl-CoA + NAD+ <=> 3-Oxoadipyl-CoA + NADH + H+ (R06941, EC 1.1.1.35). Catalysed by 3-hydroxyacyl-CoA dehydrogenase / enoyl-CoA hydratase / 3-hydroxybutyryl-CoA epimerase: Psesu_1994.
- 3-Oxoadipyl-CoA <=> Succinyl-CoA. Succinyl-CoA + Acetyl-CoA <=> CoA + 3-Oxoadipyl-CoA (R00829, EC 2.3.1.16). Catalysed by acetyl-CoA acyltransferase: Psesu_1391.
- Acetate <=> Acetyl-CoA. ATP + Acetate + CoA <=> AMP + Diphosphate + Acetyl-CoA (R00235, EC 6.2.1.1). Catalysed by acetyl-CoA synthetase: Psesu_0239.
- 10-Formyltetrahydrofolate <=> 5,10-Methenyltetrahydrofolate. 5,10-Methenyltetrahydrofolate + H2O <=> 10-Formyltetrahydrofolate + H+ (R01655, EC 3.5.4.9). Catalysed by methylenetetrahydrofolate dehydrogenase (NADP+) / methenyltetrahydrofolate cyclohydrolase: Psesu_1406.
- 5,10-Methenyltetrahydrofolate <=> 5,10-Methylenetetrahydrofolate. 5,10-Methylenetetrahydrofolate + NADP+ <=> 5,10-Methenyltetrahydrofolate + NADPH (R01220, EC 1.5.1.5). Catalysed by methylenetetrahydrofolate dehydrogenase (NADP+) / methenyltetrahydrofolate cyclohydrolase: Psesu_1406.
- 5,10-Methylenetetrahydrofolate <=> 5-Methyltetrahydrofolate. 5-Methyltetrahydrofolate + NAD+ <=> 5,10-Methylenetetrahydrofolate + NADH + H+ (R07168, EC 1.5.1.54). Catalysed by methylenetetrahydrofolate reductase (NADH): Psesu_0492.
- (2R)-3-Sulfolactate <=> 3-Sulfopyruvate. (2R)-3-Sulfolactate + NAD+ <=> 3-Sulfopyruvate + NADH + H+ (R07136, EC 1.1.1.37). Catalysed by malate dehydrogenase: Psesu_2303.
- D-Galactonate <=> 2-Dehydro-3-deoxy-D-galactonate. D-Galactonate <=> 2-Dehydro-3-deoxy-D-galactonate + H2O (R03033, EC 4.2.1.6). Catalysed by galactonate dehydratase: Psesu_1038.
- L-Aspartate <=> 4-Phospho-L-aspartate. ATP + L-Aspartate <=> ADP + 4-Phospho-L-aspartate (R00480, EC 2.7.2.4). Catalysed by bifunctional aspartokinase / homoserine dehydrogenase 1: Psesu_1249; bifunctional diaminopimelate decarboxylase / aspartate kinase: Psesu_0811.
- 4-Phospho-L-aspartate <=> L-Aspartate 4-semialdehyde. L-Aspartate 4-semialdehyde + Orthophosphate + NADP+ <=> 4-Phospho-L-aspartate + NADPH + H+ (R02291, EC 1.2.1.11). Catalysed by aspartate-semialdehyde dehydrogenase: Psesu_1947.
- 3-Oxopropanoate <=> Acetyl-CoA. 3-Oxopropanoate + CoA + NAD+ <=> Acetyl-CoA + CO2 + NADH + H+ (R00705, EC 1.2.1.18, 1.2.1.27). Catalysed by malonate-semialdehyde dehydrogenase (acetylating) / methylmalonate-semialdehyde dehydrogenase: Psesu_2114.
- 3-Oxopropanoate <=> Acetyl-CoA. 3-Oxopropanoate + CoA + NADP+ <=> Acetyl-CoA + CO2 + NADPH + H+ (R00706, EC 1.2.1.18). Catalysed by malonate-semialdehyde dehydrogenase (acetylating) / methylmalonate-semialdehyde dehydrogenase: Psesu_2114.
- D-Fructose 6-phosphate <=> D-Fructose 1,6-bisphosphate. ATP + D-Fructose 6-phosphate <=> ADP + D-Fructose 1,6-bisphosphate (R00756, EC 2.7.1.11). Catalysed by ATP-dependent phosphofructokinase / diphosphate-dependent phosphofructokinase: Psesu_2636.
- (S)-Malate <=> Pyruvate + CO2. (S)-Malate + NADP+ <=> Pyruvate + CO2 + NADPH + H+ (R00216, EC 1.1.1.40). Catalysed by malate dehydrogenase (oxaloacetate-decarboxylating)(NADP+): Psesu_2730.
- Glycolate <=> Glyoxylate. Glycolate + NADP+ <=> Glyoxylate + NADPH + H+ (R00465, EC 1.1.1.79). Catalysed by glyoxylate/hydroxypyruvate/2-ketogluconate reductase: Psesu_1948.
- Succinate <=> Succinyl-CoA. Succinyl-CoA + Acetate <=> Acetyl-CoA + Succinate (R10343, EC 2.8.3.18). Catalysed by succinyl-CoA:acetate CoA-transferase: Psesu_0458.
- Fumarate + Acetoacetate <=> 4-Fumarylacetoacetate. Acetoacetate + Fumarate <=> 4-Fumarylacetoacetate + H2O (R01364, EC 3.7.1.2). Catalysed by fumarylacetoacetate (FAA) hydrolase: Psesu_2469.
- (S)-Malate <=> Glyoxylate. (S)-Malate + CoA <=> Acetyl-CoA + H2O + Glyoxylate (R00472, EC 2.3.3.9). Catalysed by malate synthase: Psesu_0138.
- Pyruvate <=> Phosphoenolpyruvate. ATP + Pyruvate <=> ADP + Phosphoenolpyruvate (R00200, EC 2.7.1.40). Catalysed by pyruvate kinase: Psesu_2403.
- Pyruvate <=> Acetyl-CoA. Pyruvate + CoA + NAD+ <=> Acetyl-CoA + CO2 + NADH + H+ (R00209, EC 1.2.1.104). Catalysed by pyruvate dehydrogenase E1 component: Psesu_2721; dihydrolipoyl dehydrogenase: Psesu_0311, Psesu_1786; pyruvate dehydrogenase E2 component (dihydrolipoyllysine-residue acetyltransferase): Psesu_0310.
- L-Glutamate <=> L-Glutamine. 2 L-Glutamate + NADP+ <=> L-Glutamine + 2-Oxoglutarate + NADPH + H+ (R00114, EC 1.4.1.13). Catalysed by glutamate synthase (NADPH) large chain: Psesu_3011; glutamate synthase (NADPH) small chain: Psesu_3012.
